Fatty Acid Degradation in Azospirillum lipoferum 4B
Subsystem of KBase model GCF_000283655.1, a genome-scale metabolic model of Azospirillum lipoferum 4B. It holds 5 reactions and 18 genes.
The model file names no subsystems; reactions are grouped by the subsystem or pathway that their identifiers have in BiGG, VMH, KEGG or MetaCyc, so a group may be only a fragment of its pathway.

1. (S)-3-Hydroxybutanoyl-CoA:NAD+ oxidoreductase, EC 1.1.1.211, 1.1.1.35
   NAD + (S)-3-Hydroxybutyryl-CoA ⇌ NADH + H+ + Acetoacetyl-CoA  (cytosol)
   Genes: AZOLI_RS23160 and AZOLI_RS24130 and AZOLI_RS16075 and AZOLI_RS03270

2. Acetyl-CoA:acetyl-CoA C-acetyltransferase, EC 2.3.1.9
   2 Acetyl-CoA ⇌ CoA + Acetoacetyl-CoA  (cytosol)
   Genes: (AZOLI_RS14045 and AZOLI_RS16790 and AZOLI_RS23165 and AZOLI_RS22335) or (AZOLI_RS22335 and AZOLI_RS25385 and AZOLI_RS14045 and AZOLI_RS23165 and AZOLI_RS16790 and AZOLI_RS10365 and AZOLI_RS24380)

3. (S)-3-Hydroxybutanoyl-CoA 3-epimerase, EC 5.1.2.3
   (S)-3-Hydroxybutyryl-CoA ⇌ (R)-3-Hydroxybutanoyl-CoA  (cytosol)
   Genes: AZOLI_RS24130

4. (S)-3-Hydroxybutanoyl-CoA hydro-lyase, EC 4.2.1.-, 4.2.1.17, 4.2.1.55
   (S)-3-Hydroxybutyryl-CoA ⇌ H2O + Crotonyl-CoA  (cytosol)
   Genes: AZOLI_RS25400 and AZOLI_RS24130 and AZOLI_RS07895 and AZOLI_RS07915 and AZOLI_RS16530 and AZOLI_RS16795 and AZOLI_RS11990

5. Butanoyl-CoA:oxygen 2-oxidoreductase, EC 1.3.3.6, 1.3.8.1, 1.3.99.-
   Crotonyl-CoA + FADH2 → FAD + H+ + Butyryl-CoA  (cytosol)
   Genes: AZOLI_RS14050